Lactobacillus acidophilus strain MN-BM-F01 (Tjmoutinho/Lactobacillus): Fructose and mannose metabolism
Organism: Lactobacillus acidophilus
7 reactions and 6 genes.
The model file names no subsystems; reactions are grouped by the subsystem or pathway that their identifiers have in BiGG, VMH, KEGG or MetaCyc, so a group may be only a fragment of its pathway.

reaction | equation | compartment | EC | gene rule | PMID
rxn02262_c: ATP:6-deoxy-L-galactose 1-phosphotransferase | ATP + L-Fucose ⇌ ADP + H+ + L-Fucose 1-phosphate | cytosol | 2.7.1.52 | 1579__SBML_DOT!SBML_DOT__peg_._1898 | -
rxn00627_c: ATP:D-fructose 1-phosphotransferase | ATP + D-Fructose ⇌ ADP + H+ + D-fructose-1-phosphate | cytosol | 2.7.1.3 | 1579__SBML_DOT!SBML_DOT__peg_._1775 | -
rxn01492_c: ATP:D-fructose-1-phosphate 6-phosphotransferase | ATP + D-fructose-1-phosphate ⇌ ADP + H+ + D-fructose-1,6-bisphosphate | cytosol | 2.7.1.56 | 1579__SBML_DOT!SBML_DOT__peg_._1898 | -
rxn01870_c: D-Fructose 1-phosphate D-glyceraldehyde-3-phosphate-lyase | D-fructose-1-phosphate ⇌ Glycerone-phosphate + D-Glyceraldehyde | cytosol | 4.1.2.13 | 1579__SBML_DOT!SBML_DOT__peg_._1473 | -
rxn01621_c: L-Rhamnulose-1-phosphate lactaldehyde-lyase | L-Rhamnulose 1-phosphate ⇌ Glycerone-phosphate + L-Lactaldehyde | cytosol | 4.1.2.19 | 1579__SBML_DOT!SBML_DOT__peg_._494 | -
rxn00780_c: ATP:D-glyceraldehyde 3-phosphotransferase | ATP + D-Glyceraldehyde ⇌ ADP + H+ + Glyceraldehyde3-phosphate | cytosol | 2.7.1.28 | 1579__SBML_DOT!SBML_DOT__peg_._977 | -
rxn01329_c: D-Mannose 6-phosphate 1,6-phosphomutase | D-mannose-6-phosphate ⇌ D-Mannose1-phosphate | cytosol | 5.4.2.8 | 1579__SBML_DOT!SBML_DOT__peg_._1672 | -

Genes: 1579__SBML_DOT!SBML_DOT__peg_._977, 1579__SBML_DOT!SBML_DOT__peg_._1898, 1579__SBML_DOT!SBML_DOT__peg_._1775, 1579__SBML_DOT!SBML_DOT__peg_._1473, 1579__SBML_DOT!SBML_DOT__peg_._494, 1579__SBML_DOT!SBML_DOT__peg_._1672